akk_GCF_018847155.1 (Zhangjyfree/fast-mic-manuscript): L-valine degradation I
Organism: an organism or community that the file does not name
6 reactions and 1 gene.

reaction | equation | compartment | EC | gene rule | PMID
L-Leucine:2-oxoglutarate aminotransferase | 2-Oxoglutarate + L-Leucine <-> L-Glutamate + 4MOP | cytosol | 2.6.1.42 | - | -
L-Valine:2-oxoglutarate aminotransferase | 2-Oxoglutarate + L-Valine <-> L-Glutamate + 3-Methyl-2-oxobutanoate | cytosol | 2.6.1.42 | - | -
L-Isoleucine:2-oxoglutarate aminotransferase | 2-Oxoglutarate + L-Isoleucine <-> L-Glutamate + 3MOP | cytosol | 2.6.1.42 | - | -
(S)-3-methyl-2-oxopentanoate:NAD+ 2-oxidoreductase (CoA-methylbutanoylating) | NAD + CoA + 3MOP -> CO2 + NADH + 2-Methylbutyryl-CoA | cytosol | 1.2.1.25 | NZ_CP072024_1_845 | -
3-methyl-2-oxobutanoate:NAD+ oxidoreductase (CoA-mehtylpropanoylating) | NAD + CoA + 3-Methyl-2-oxobutanoate -> CO2 + NADH + Isobutyryl-CoA | cytosol | 1.2.1.25 | NZ_CP072024_1_845 | -
4-methyl-2-oxopentanoate:NAD+ oxidoreductase (CoA-mehtylpropanoylating) | NAD + CoA + 4MOP -> CO2 + NADH + Isovaleryl-CoA | cytosol | 1.2.1.25 | NZ_CP072024_1_845 | -